One subsystem of M_xanthus_model_V4 (BondonMickael/M_xanthus-E_coli-Predation), a genome-scale metabolic model of an organism or community that the file does not name: 5 reactions and 2 genes.
The model file names no subsystems; reactions are grouped by the subsystem or pathway that their identifiers have in BiGG, VMH, KEGG or MetaCyc, so a group may be only a fragment of its pathway.

1. 7-methyl-trans-oct-2-enoyl-ACP:NAD+ oxidoreductase (A-specific), EC 1.3.1.0
   7-methyl-trans-oct-2-enoyl-ACP + H+ + NADH → 7-methyl-octanoyl-ACP + NAD  (cytosol)
   Genes: MXAN_6034

2. 15-methyl-trans-hexa-dec-2-enoyl-ACP:NAD+ oxidoreductase (A-specific), EC 1.3.1.0
   15-methyl-trans-hexa-dec-2-enoyl-ACP + H+ + NADH → 15-methyl-hexa-decanoyl-ACP + NAD  (cytosol)
   Genes: MXAN_6034

3. 6-methyl-3-oxo-heptanoyl-ACP:NADP+ oxidoreductase, EC 1.1.1.0
   6-methyl-3-oxo-heptanoyl-ACP + H+ + NADPH ⇌ 6-methyl-3-hydroxy-heptanoyl-ACP + NADP  (cytosol)
   Genes: MXAN_4770

4. trans-Octodec-2-enoyl-ACP:NAD+ oxidoreductase (A-specific), EC 1.3.1.0
   NADH + trans-Octodec-2-enoyl-ACP → NAD + Octodecanoyl-ACP  (cytosol)
   Genes: MXAN_6034

5. 12-methyl-3-oxo-tridecanoyl-ACP:NADP+ oxidoreductase, EC 1.1.1.0
   12-methyl-3-oxo-tridecanoyl-ACP + H+ + NADPH ⇌ 12-methyl-3-hydroxy-tridecanoyl-ACP + NADP  (cytosol)
   Genes: MXAN_4770

Genes: MXAN_6034, MXAN_4770

Subsystem: Lipid Metabolism